Galactose metabolism in Bacteroidales bacterium UBA5918
Subsystem of 1950664.0 (lanl/friendlyNets), a genome-scale metabolic model of Bacteroidales bacterium UBA5918. It holds 7 reactions and 8 genes.
The model file names no subsystems; reactions are grouped by the subsystem or pathway that their identifiers have in BiGG, VMH, KEGG or MetaCyc, so a group may be only a fragment of its pathway.

- D-Tagatose 6-phosphate + ATP => D-Tagatose 1,6-biphosphate + ADP + H+ in the cytosol. ATP:D-tagatose-6-phosphate 1-phosphotransferase (EC 2.7.1.11, 2.7.1.144, 2.7.1.56), encoded by MDA3823722.1 or MDA3821417.1 or MDA3822058.1.
- UDP-glucose <=> UDP-galactose in the cytosol. UDPglucose 4-epimerase (EC 5.1.3.2), encoded by MDA3821081.1.
- Stachyose + H2O => Galactose + Melitose in the cytosol. a-galactosidase (stachyose) (EC 3.2.1.22), encoded by MDA3821156.1 or MDA3821347.1.
- Melibiose + H2O <=> D-Glucose + Galactose in the cytosol. melibiose galactohydrolase (EC 3.2.1.22), encoded by MDA3821156.1 or MDA3821347.1.
- ATP + Galactose => D-Galactose 1-phosphate + ADP + H+ in the cytosol. ATP:D-galactose 1-phosphotransferase (EC 2.7.1.6), encoded by MDA3823677.1 or MDA3823333.1.
- Melitose + H2O => Sucrose + Galactose in the cytosol. Raffinose galactohydrolase (EC 3.2.1.22), encoded by MDA3821156.1 or MDA3821347.1.
- Manninotriose + H2O => Galactose + Melibiose in the cytosol. rxn03838 (EC 3.2.1.22), encoded by MDA3821156.1 or MDA3821347.1.